MYb416 (Mvgnu/glyclact): Xylan Metabolism
Organism: an organism or community that the file does not name
3 reactions and 1 gene.
The model file names no subsystems; reactions are grouped by the subsystem or pathway that their identifiers have in BiGG, VMH, KEGG or MetaCyc, so a group may be only a fragment of its pathway.

1. Alpha-glucuronidase, de-branching xylan
   H2O + Xylan (4 backbone units, 1 glcur side chain) ⇌ D-Glucuronate + Xylotetraose  (cytosol)
   MetaNetX MNXR100232

2. Exo-xylosidase
   3 H2O + Xylotetraose ⇌ 4 D-Xylose  (cytosol)
   Genes: DNICLGPH_01744
   MetaNetX MNXR105258

3. Exo-xylosidase
   H2O + Xylobiose ⇌ 2 D-Xylose  (cytosol)
   Genes: DNICLGPH_01744
   MetaNetX MNXR105260